Pathway: Selenocompound metabolism - Escherichia coli LF82
KEGG pathway elf00450
Organism: Escherichia coli LF82 (Prokaryotes > Bacteria > Enterobacteria > Escherichia)
Derived from the reference map by orthology, which does not show that the pathway is active here.
Class: Metabolism > Metabolism of other amino acids

## Reactions
- L-Selenocysteine => L-Alanine + Hydrogen selenide. L-Selenocysteine + Reduced acceptor <=> Hydrogen selenide + L-Alanine + Acceptor (R03599, EC 4.4.1.16). Catalysed by cysteine desulfurase / selenocysteine lyase: sufS (LF82_2205).
- Hydrogen selenide => Selenophosphoric acid. ATP + Hydrogen selenide + H2O <=> AMP + Selenophosphoric acid + Orthophosphate (R03595, EC 2.7.9.3). Catalysed by selenide, water dikinase: selD (LF82_2113).
- L-Seryl-tRNA(Sec) + Selenophosphoric acid => L-Selenocysteinyl-tRNA(Sec). L-Seryl-tRNA(Sec) + Selenophosphoric acid <=> L-Selenocysteinyl-tRNA(Sec) + Orthophosphate (R08219, EC 2.9.1.1). Catalysed by L-seryl-tRNA(Ser) seleniumtransferase: selA (LF82_2110).
- Selenate => Adenylyl selenate. ATP + Selenate <=> Diphosphate + Adenylyl selenate (R04929, EC 2.7.7.4). Catalysed by sulfate adenylyltransferase subunit 1: cysN (LF82_0420); sulfate adenylyltransferase subunit 2: cysD (LF82_0412).
- L-Selenocysteine => L-Selenocystathionine. O-Phosphorylhomoserine + L-Selenocysteine <=> L-Selenocystathionine + Orthophosphate (R04944, EC 2.5.1.48). Catalysed by cystathionine gamma-synthase: metB (LF82_1318).
- L-Selenocystathionine => Selenohomocysteine. L-Selenocystathionine + H2O <=> Selenohomocysteine + Ammonia + Pyruvate (R04941, EC 4.4.1.13). Catalysed by cysteine-S-conjugate beta-lyase: metC (LF82_1319); cysteine-S-conjugate beta-lyase: malY (LF82_1268), LF82_449.
- Selenohomocysteine => L-Selenomethionine. Selenohomocysteine + 5-Methyltetrahydropteroyltri-L-glutamate <=> L-Selenomethionine + Tetrahydropteroyltri-L-glutamate (R09365, EC 2.1.1.13, 2.1.1.14). Catalysed by 5-methyltetrahydrofolate--homocysteine methyltransferase: metH (LF82_1323); 5-methyltetrahydropteroyltriglutamate--homocysteine methyltransferase: metE (LF82_1320).
- L-Selenomethionine => Selenomethionyl-tRNA(Met). ATP + L-Selenomethionine + tRNA(Met) <=> AMP + Diphosphate + Selenomethionyl-tRNA(Met) (R04773, EC 6.1.1.10). Catalysed by methionyl-tRNA synthetase: metG (LF82_1322).
- L-Selenocysteine => L-Selenocystathionine. O-Succinyl-L-homoserine + L-Selenocysteine <=> L-Selenocystathionine + Succinate (R04946, EC 2.5.1.48). Catalysed by cystathionine gamma-synthase: metB.
- Selenate => Selenite. Selenite + H2O + Ferricytochrome c <=> Selenate + Ferrocytochrome c (R07229, EC 1.97.1.9). Catalysed by Tat-targeted selenate reductase subunit YnfE: ynfE (LF82_3571); putative selenate reductase: ygfK (LF82_3172); putative selenate reductase molybdopterin-binding subunit: xdhD (LF82_2446); putative selenate reductase FAD-binding subunit: ygfM (LF82_3173).
- Selenite => Hydrogen selenide. Hydrogen selenide + 3 NADP+ + 3 H2O <=> Selenite + 3 NADPH + 5 H+ (R03596, EC 1.8.1.9). Catalysed by thioredoxin reductase (NADPH): trxB (LF82_2323).
- Methylselenic acid => Methaneselenol. 2 NADPH + 2 H+ + Methylselenic acid <=> 2 NADP+ + 2 H2O + Methaneselenol (R09372, EC 1.8.1.9). Catalysed by thioredoxin reductase (NADPH): trxB.
